A KEGG organism pathway
Organism: Altererythrobacter sp. N1 (Prokaryotes > Bacteria > Alphaproteobacteria > Altererythrobacter)
Genes are placed on KEGG's reference pathway by orthology. The organism may not use every step.
Only part of this genome's gene assignments is listed here.

Interactions and regulation (reference wiring, genes placed by orthology)
Orthophosphate is linked to the complex of pstA + pstC (relation type not given).
Lipoprotein is linked to LBX01_11040 [lolC_E_F] (relation type not given).
Lipopolysaccharide is linked to the complex of lptB + lptG + LBX01_15300 [lptF] (relation type not given).
Heme is linked to ccmA (relation type not given).

Genes
pstC (LBX01_12525): phosphate transport system permease protein [K02037]
pstA (LBX01_12530): phosphate transport system permease protein [K02038]
ccmA (LBX01_09195): heme exporter protein A [K02193; EC 7.6.2.5]
lptB (LBX01_01435): lipopolysaccharide export system ATP-binding protein [K06861; EC 7.5.2.5]
LBX01_15300: LptF/LptG family permease [K07091]
LBX01_11040: lipoprotein-releasing ABC transporter permease subunit [K09808]
ftsE (LBX01_08065): cell division transport system ATP-binding protein [K09812]
lptG (LBX01_15305): lipopolysaccharide export system permease protein [K11720]
LBX01_08570: ATP-binding cassette domain-containing protein [K16012]

The pathway described above: ABC transporters - Altererythrobacter sp. N1
KEGG pathway altn02010
Class: Environmental Information Processing > Membrane transport
